AGORA2 Streptococcus pneumoniae MNZ37: genome-scale metabolic model of Streptococcus pneumoniae MNZ37 (version 2.01)
AGORA2 reconstructs the metabolism of human-associated microbes: drafts from KBase/ModelSEED refined with the DEMETER pipeline (Heinken et al. 2023, PMID 36658342).

The model has 1098 reactions, 945 metabolites and 633 genes. Metabolites by compartment: cytosol 801, extracellular space 144.

Subsystems (reactions, genes):
- Exchange/demand reaction: 157, 109
- Transport, extracellular: 141, 121
- Glycerophospholipid metabolism: 123, 15
- Fatty acid synthesis: 92, 3
- Nucleotide interconversion: 53, 24
- Cell wall biosynthesis: 51, 20
- Glycolysis/gluconeogenesis: 30, 29
- Folate metabolism: 23, 17
- Valine, leucine, and isoleucine metabolism: 22, 13
- Pyrimidine synthesis: 22, 16
- Ubiquinone and other terpenoid-quinone biosynthesis: 21, 1
- Methionine and cysteine metabolism: 20, 21
- Starch and sucrose metabolism: 19, 7
- Peptide metabolism: 18, 2
- Pentose phosphate pathway: 18, 16
- Pyruvate metabolism: 15, 18
- Arginine and proline metabolism: 13, 9
- Aminosugar metabolism: 13, 17
- Glycine, serine, alanine, and threonine metabolism: 12, 10
- Vitamin B12 metabolism: 11, 1
- Purine synthesis: 11, 10
- Vitamin B2 metabolism: 11, 9
- Phenylalanine metabolism: 11, 13
- NAD metabolism: 11, 9
- Galactose metabolism: 10, 11
- CoA synthesis: 9, 8
- Alanine and aspartate metabolism: 9, 11
- Terpenoid backbone biosynthesis: 9, 1
- Thiamine metabolism: 9, 12
- Lysine metabolism: 8, 7
- Tryptophan metabolism: 8, 11
- Plant polysaccharide degradation: 8, 2
- Purine catabolism: 7, 6
- Heme synthesis: 7, 2
- Pyrimidine catabolism: 7, 7
- Pentose and glucuronate interconversions: 6, 4
- Glutamate metabolism: 6, 5
- Fructose and mannose metabolism: 6, 7
- Glutathione metabolism: 5, 3
- Drug metabolism: 5, 5
- Squalene and cholesterol synthesis: 5, 5
- Vitamin B6 metabolism: 4, 5
- Nucleotide salvage pathway: 4, 4
- Reactions with no subsystem: 4, 5
- Urea cycle: 4, 2
- Tetrahydrobiopterin metabolism: 3, 2
- Cholesterol metabolism: 3, 2
- Hyaluronan metabolism: 3, 0
- Inositol phosphate metabolism: 3, 1
- Propanoate metabolism: 3, 4
- Tyrosine metabolism: 3, 5
- Butanoate metabolism: 2, 5
- Fatty acid oxidation: 2, 3
- Citric acid cycle: 2, 0
- tRNA Charging: 2, 1
- ROS detoxification: 2, 2
- Benzoate degradation: 1, 1
- Ascorbate and aldarate metabolism: 1, 1
- Biotin metabolism: 1, 3
- Lipopolysaccharide biosynthesis: 1, 1
- Miscellaneous: 1, 1
- Glyoxylate and dicarboxylate metabolism: 1, 1
- Oxidative phosphorylation: 1, 1
- Lipoate metabolism: 1, 1
- Others: 1, 2
- Sulfur metabolism: 1, 2
- Methane metabolism: 1, 0
- Unassigned: 1, 2